709_or_mb1_mdr_rdr_dp_mb2_lib_bz_fix (emmaatlls/git_repository_emma): Lysine degradation
Organism: an organism or community that the file does not name
3 reactions and 2 genes.
The model file names no subsystems; reactions are grouped by the subsystem or pathway that their identifiers have in BiGG, VMH, KEGG or MetaCyc, so a group may be only a fragment of its pathway.

- H2O + (S)-Methylmalonate semialdehyde + NAD+ <-> 2 H+ + Methylmalonate + NADH in the cytosol. ALDH_1, no gene assigned.
- Acetoacetate + Butanoyl-CoA -> Acetoacetyl-CoA + Butyrate (n-C4:0) in the cytosol. BUTCT2, encoded by BFONLB_03657 and BFONLB_03658.
- Glutaryl-CoA mitochondria <-> Crotonoyl-CoA + H+ + CO2 in the cytosol. GCDH, no gene assigned.

Genes: BFONLB_03657, BFONLB_03658